Pathway: Fatty acid metabolism - Hymenobacter swuensis
KEGG pathway hsw01212
Organism: Hymenobacter swuensis (Prokaryotes > Bacteria > Bacteroidota > Hymenobacter)
Genes are placed on KEGG's reference pathway by orthology. The organism may not use every step.
Class: Pathway map

Fatty acid biosynthesis, elongation (module M00083, complete in this genome):
Step 1: Acetyl-[acyl-carrier protein] + Malonyl-[acyl-carrier protein] => Acetoacetyl-[acp]. Acetyl-[acyl-carrier protein] + Malonyl-[acyl-carrier protein] <=> Acetoacetyl-[acp] + CO2 + Acyl-carrier protein (R04355, EC 2.3.1.179). Catalysed by 3-oxoacyl-[acyl-carrier-protein] synthase II: Hsw_0745, Hsw_1570.
Step 2: Acetoacetyl-[acp] => (3R)-3-Hydroxybutanoyl-[acyl-carrier protein]. (3R)-3-Hydroxybutanoyl-[acyl-carrier protein] + NADP+ <=> Acetoacetyl-[acp] + NADPH + H+ (R04533, EC 1.1.1.100). Catalysed by 3-oxoacyl-[acyl-carrier protein] reductase: Hsw_0108, Hsw_1081, Hsw_1523.
Step 3: (3R)-3-Hydroxybutanoyl-[acyl-carrier protein] => But-2-enoyl-[acyl-carrier protein]. (3R)-3-Hydroxybutanoyl-[acyl-carrier protein] <=> But-2-enoyl-[acyl-carrier protein] + H2O (R04428, EC 4.2.1.59). Catalysed by UDP-3-O-[3-hydroxymyristoyl] N-acetylglucosamine deacetylase / 3-hydroxyacyl-[acyl-carrier-protein] dehydratase: Hsw_1888.
Step 4: But-2-enoyl-[acyl-carrier protein] => Butyryl-[acp]. Butyryl-[acp] + NAD+ <=> But-2-enoyl-[acyl-carrier protein] + NADH + H+ (R04429, EC 1.3.1.9). Catalysed by enoyl-[acyl-carrier protein] reductase I: Hsw_0866. Alternatively: Butyryl-[acp] + NADP+ <=> But-2-enoyl-[acyl-carrier protein] + NADPH + H+ (R04430, EC 1.3.1.10). Catalysed by enoyl-[acyl-carrier protein] reductase I: Hsw_0866.
Step 5: Butyryl-[acp] + Malonyl-[acyl-carrier protein] => 3-Oxohexanoyl-[acp]. Butyryl-[acp] + Malonyl-[acyl-carrier protein] <=> 3-Oxohexanoyl-[acp] + CO2 + Acyl-carrier protein (R04952, EC 2.3.1.179). Catalysed by 3-oxoacyl-[acyl-carrier-protein] synthase II: Hsw_0745, Hsw_1570.
Step 6: 3-Oxohexanoyl-[acp] => (3R)-3-Hydroxyhexanoyl-[acyl-carrier protein]. (3R)-3-Hydroxyhexanoyl-[acyl-carrier protein] + NADP+ <=> 3-Oxohexanoyl-[acp] + NADPH + H+ (R04953, EC 1.1.1.100). Catalysed by 3-oxoacyl-[acyl-carrier protein] reductase: Hsw_0108, Hsw_1081, Hsw_1523.
Step 7: (3R)-3-Hydroxyhexanoyl-[acyl-carrier protein] => trans-Hex-2-enoyl-[acp]. (3R)-3-Hydroxyhexanoyl-[acyl-carrier protein] <=> trans-Hex-2-enoyl-[acp] + H2O (R04954, EC 4.2.1.59). Catalysed by UDP-3-O-[3-hydroxymyristoyl] N-acetylglucosamine deacetylase / 3-hydroxyacyl-[acyl-carrier-protein] dehydratase: Hsw_1888.
Step 8: trans-Hex-2-enoyl-[acp] => Hexanoyl-[acp]. Hexanoyl-[acp] + NAD+ <=> trans-Hex-2-enoyl-[acp] + NADH + H+ (R04955, EC 1.3.1.9). Catalysed by enoyl-[acyl-carrier protein] reductase I: Hsw_0866. Alternatively: Hexanoyl-[acp] + NADP+ <=> trans-Hex-2-enoyl-[acp] + NADPH + H+ (R04956, EC 1.3.1.10). Catalysed by enoyl-[acyl-carrier protein] reductase I: Hsw_0866.
Step 9: Hexanoyl-[acp] + Malonyl-[acyl-carrier protein] => 3-Oxooctanoyl-[acp]. Hexanoyl-[acp] + Malonyl-[acyl-carrier protein] <=> 3-Oxooctanoyl-[acp] + CO2 + Acyl-carrier protein (R04957, EC 2.3.1.179). Catalysed by 3-oxoacyl-[acyl-carrier-protein] synthase II: Hsw_0745, Hsw_1570.
Step 10: 3-Oxooctanoyl-[acp] => (3R)-3-Hydroxyoctanoyl-[acyl-carrier protein]. (3R)-3-Hydroxyoctanoyl-[acyl-carrier protein] + NADP+ <=> 3-Oxooctanoyl-[acp] + NADPH + H+ (R04536, EC 1.1.1.100). Catalysed by 3-oxoacyl-[acyl-carrier protein] reductase: Hsw_0108, Hsw_1081, Hsw_1523.
Step 11: (3R)-3-Hydroxyoctanoyl-[acyl-carrier protein] => trans-Oct-2-enoyl-[acp]. (3R)-3-Hydroxyoctanoyl-[acyl-carrier protein] <=> trans-Oct-2-enoyl-[acp] + H2O (R04537, EC 4.2.1.59). Catalysed by UDP-3-O-[3-hydroxymyristoyl] N-acetylglucosamine deacetylase / 3-hydroxyacyl-[acyl-carrier-protein] dehydratase: Hsw_1888.
Step 12: trans-Oct-2-enoyl-[acp] => Octanoyl-[acp]. Octanoyl-[acp] + NAD+ <=> trans-Oct-2-enoyl-[acp] + NADH + H+ (R04958, EC 1.3.1.9). Catalysed by enoyl-[acyl-carrier protein] reductase I: Hsw_0866. Alternatively: Octanoyl-[acp] + NADP+ <=> trans-Oct-2-enoyl-[acp] + NADPH + H+ (R04959, EC 1.3.1.10). Catalysed by enoyl-[acyl-carrier protein] reductase I: Hsw_0866.
Step 13: Octanoyl-[acp] + Malonyl-[acyl-carrier protein] => 3-Oxodecanoyl-[acp]. Octanoyl-[acp] + Malonyl-[acyl-carrier protein] <=> 3-Oxodecanoyl-[acp] + CO2 + Acyl-carrier protein (R04960, EC 2.3.1.179). Catalysed by 3-oxoacyl-[acyl-carrier-protein] synthase II: Hsw_0745, Hsw_1570.
Step 14: 3-Oxodecanoyl-[acp] => (3R)-3-Hydroxydecanoyl-[acyl-carrier protein]. (3R)-3-Hydroxydecanoyl-[acyl-carrier protein] + NADP+ <=> 3-Oxodecanoyl-[acp] + NADPH (R04534, EC 1.1.1.100). Catalysed by 3-oxoacyl-[acyl-carrier protein] reductase: Hsw_0108, Hsw_1081, Hsw_1523.
Step 15: (3R)-3-Hydroxydecanoyl-[acyl-carrier protein] => trans-Dec-2-enoyl-[acp]. (3R)-3-Hydroxydecanoyl-[acyl-carrier protein] <=> trans-Dec-2-enoyl-[acp] + H2O (R04535, EC 4.2.1.59). Catalysed by UDP-3-O-[3-hydroxymyristoyl] N-acetylglucosamine deacetylase / 3-hydroxyacyl-[acyl-carrier-protein] dehydratase: Hsw_1888.
Step 16: trans-Dec-2-enoyl-[acp] => Decanoyl-[acp]. Decanoyl-[acp] + NAD+ <=> trans-Dec-2-enoyl-[acp] + NADH + H+ (R04961, EC 1.3.1.9). Catalysed by enoyl-[acyl-carrier protein] reductase I: Hsw_0866. Alternatively: Decanoyl-[acp] + NADP+ <=> trans-Dec-2-enoyl-[acp] + NADPH + H+ (R04962, EC 1.3.1.10). Catalysed by enoyl-[acyl-carrier protein] reductase I: Hsw_0866.
Step 17: Decanoyl-[acp] + Malonyl-[acyl-carrier protein] => 3-Oxododecanoyl-[acp]. Decanoyl-[acp] + Malonyl-[acyl-carrier protein] <=> 3-Oxododecanoyl-[acp] + CO2 + Acyl-carrier protein (R04963, EC 2.3.1.179). Catalysed by 3-oxoacyl-[acyl-carrier-protein] synthase II: Hsw_0745, Hsw_1570.
Step 18: 3-Oxododecanoyl-[acp] => (3R)-3-Hydroxydodecanoyl-[acyl-carrier protein]. (3R)-3-Hydroxydodecanoyl-[acyl-carrier protein] + NADP+ <=> 3-Oxododecanoyl-[acp] + NADPH + H+ (R04964, EC 1.1.1.100). Catalysed by 3-oxoacyl-[acyl-carrier protein] reductase: Hsw_0108, Hsw_1081, Hsw_1523.
Step 19: (3R)-3-Hydroxydodecanoyl-[acyl-carrier protein] => trans-Dodec-2-enoyl-[acp]. (3R)-3-Hydroxydodecanoyl-[acyl-carrier protein] <=> trans-Dodec-2-enoyl-[acp] + H2O (R04965, EC 4.2.1.59). Catalysed by UDP-3-O-[3-hydroxymyristoyl] N-acetylglucosamine deacetylase / 3-hydroxyacyl-[acyl-carrier-protein] dehydratase: Hsw_1888.
Step 20: trans-Dodec-2-enoyl-[acp] => Dodecanoyl-[acyl-carrier protein]. Dodecanoyl-[acyl-carrier protein] + NAD+ <=> trans-Dodec-2-enoyl-[acp] + NADH + H+ (R04724, EC 1.3.1.9). Catalysed by enoyl-[acyl-carrier protein] reductase I: Hsw_0866. Alternatively: Dodecanoyl-[acyl-carrier protein] + NADP+ <=> trans-Dodec-2-enoyl-[acp] + NADPH + H+ (R04725, EC 1.3.1.10). Catalysed by enoyl-[acyl-carrier protein] reductase I: Hsw_0866.
Step 21: Dodecanoyl-[acyl-carrier protein] + Malonyl-[acyl-carrier protein] => 3-Oxotetradecanoyl-[acp]. Dodecanoyl-[acyl-carrier protein] + Malonyl-[acyl-carrier protein] <=> 3-Oxotetradecanoyl-[acp] + CO2 + Acyl-carrier protein (R04726, EC 2.3.1.179). Catalysed by 3-oxoacyl-[acyl-carrier-protein] synthase II: Hsw_0745, Hsw_1570.
Step 22: 3-Oxotetradecanoyl-[acp] => (3R)-3-Hydroxytetradecanoyl-[acyl-carrier protein]. (3R)-3-Hydroxytetradecanoyl-[acyl-carrier protein] + NADP+ <=> 3-Oxotetradecanoyl-[acp] + NADPH + H+ (R04566, EC 1.1.1.100). Catalysed by 3-oxoacyl-[acyl-carrier protein] reductase: Hsw_0108, Hsw_1081, Hsw_1523.
Step 23: (3R)-3-Hydroxytetradecanoyl-[acyl-carrier protein] => trans-Tetradec-2-enoyl-[acp]. (3R)-3-Hydroxytetradecanoyl-[acyl-carrier protein] <=> trans-Tetradec-2-enoyl-[acp] + H2O (R04568, EC 4.2.1.59). Catalysed by UDP-3-O-[3-hydroxymyristoyl] N-acetylglucosamine deacetylase / 3-hydroxyacyl-[acyl-carrier-protein] dehydratase: Hsw_1888.
Step 24: trans-Tetradec-2-enoyl-[acp] => Tetradecanoyl-[acp]. Tetradecanoyl-[acp] + NAD+ <=> trans-Tetradec-2-enoyl-[acp] + NADH + H+ (R04966, EC 1.3.1.9). Catalysed by enoyl-[acyl-carrier protein] reductase I: Hsw_0866. Alternatively: Tetradecanoyl-[acp] + NADP+ <=> trans-Tetradec-2-enoyl-[acp] + NADPH + H+ (R04967, EC 1.3.1.10). Catalysed by enoyl-[acyl-carrier protein] reductase I: Hsw_0866.
Step 25: Tetradecanoyl-[acp] + Malonyl-[acyl-carrier protein] => 3-Oxohexadecanoyl-[acp]. Tetradecanoyl-[acp] + Malonyl-[acyl-carrier protein] <=> 3-Oxohexadecanoyl-[acp] + CO2 + Acyl-carrier protein (R04968, EC 2.3.1.179). Catalysed by 3-oxoacyl-[acyl-carrier-protein] synthase II: Hsw_0745, Hsw_1570.
Step 26: 3-Oxohexadecanoyl-[acp] => (3R)-3-Hydroxypalmitoyl-[acyl-carrier protein]. (3R)-3-Hydroxypalmitoyl-[acyl-carrier protein] + NADP+ <=> 3-Oxohexadecanoyl-[acp] + NADPH + H+ (R04543, EC 1.1.1.100). Catalysed by 3-oxoacyl-[acyl-carrier protein] reductase: Hsw_0108, Hsw_1081, Hsw_1523.
Step 27: (3R)-3-Hydroxypalmitoyl-[acyl-carrier protein] => trans-Hexadec-2-enoyl-[acp]. (3R)-3-Hydroxypalmitoyl-[acyl-carrier protein] <=> trans-Hexadec-2-enoyl-[acp] + H2O (R04544, EC 4.2.1.59). Catalysed by UDP-3-O-[3-hydroxymyristoyl] N-acetylglucosamine deacetylase / 3-hydroxyacyl-[acyl-carrier-protein] dehydratase: Hsw_1888.
Step 28: trans-Hexadec-2-enoyl-[acp] => Hexadecanoyl-[acp]. Hexadecanoyl-[acp] + NAD+ <=> trans-Hexadec-2-enoyl-[acp] + NADH + H+ (R04969, EC 1.3.1.9). Catalysed by enoyl-[acyl-carrier protein] reductase I: Hsw_0866. Alternatively: Hexadecanoyl-[acp] + NADP+ <=> trans-Hexadec-2-enoyl-[acp] + NADPH + H+ (R04970, EC 1.3.1.10). Catalysed by enoyl-[acyl-carrier protein] reductase I: Hsw_0866.

Fatty acid biosynthesis, initiation (module M00082, complete in this genome):
Step 1: Acetyl-CoA => Malonyl-CoA. ATP + Acetyl-CoA + HCO3- <=> ADP + Orthophosphate + Malonyl-CoA (R00742, EC 6.4.1.2). Catalysed by acetyl-CoA carboxylase, biotin carboxylase subunit: Hsw_2138, Hsw_2603; acetyl-CoA carboxylase carboxyl transferase subunit alpha: Hsw_2424; acetyl-CoA carboxylase carboxyl transferase subunit beta: Hsw_3311; acetyl-CoA carboxylase biotin carboxyl carrier protein: Hsw_2602.
Step 2: Malonyl-CoA => Malonyl-[acyl-carrier protein]. Malonyl-CoA + Acyl-carrier protein <=> CoA + Malonyl-[acyl-carrier protein] (R01626, EC 2.3.1.39). Catalysed by [acyl-carrier-protein] S-malonyltransferase: Hsw_1194.
Step 3: From the substrate of step 1: Acetyl-CoA => Acetyl-[acyl-carrier protein]. Reaction R01624. No gene is listed for this step.
Step 4: Acetyl-[acyl-carrier protein] + Malonyl-[acyl-carrier protein] => Acetoacetyl-[acp]. Reaction R04355 (Hsw_0745, Hsw_1570), as in step 1 of module M00083.
Alternative to steps 3-4: Acetyl-CoA + Malonyl-[acyl-carrier protein] => Acetoacetyl-[acp]. Acetyl-CoA + Malonyl-[acyl-carrier protein] <=> Acetoacetyl-[acp] + CoA + CO2 (R10707, EC 2.3.1.180). Catalysed by 3-oxoacyl-[acyl-carrier-protein] synthase III: Hsw_0211, Hsw_2058, Hsw_2600, Hsw_3004.

Further reactions:
(S)-3-Hydroxyhexadecanoyl-CoA <=> 3-Oxopalmitoyl-CoA. (S)-3-Hydroxyhexadecanoyl-CoA + NAD+ <=> 3-Oxopalmitoyl-CoA + NADH + H+ (R04737, EC 1.1.1.35). Catalysed by 3-hydroxyacyl-CoA dehydrogenase: Hsw_0376.
3-Oxopalmitoyl-CoA <=> Tetradecanoyl-CoA + Acetyl-CoA. Tetradecanoyl-CoA + Acetyl-CoA <=> CoA + 3-Oxopalmitoyl-CoA (R03991, EC 2.3.1.16). Catalysed by acetyl-CoA acyltransferase: Hsw_0378.
(S)-3-Hydroxytetradecanoyl-CoA <=> 3-Oxotetradecanoyl-CoA. (S)-3-Hydroxytetradecanoyl-CoA + NAD+ <=> 3-Oxotetradecanoyl-CoA + NADH (R04739, EC 1.1.1.35). Catalysed by 3-hydroxyacyl-CoA dehydrogenase: Hsw_0376.
3-Oxotetradecanoyl-CoA <=> Lauroyl-CoA + Acetyl-CoA. Lauroyl-CoA + Acetyl-CoA <=> CoA + 3-Oxotetradecanoyl-CoA (R03858, EC 2.3.1.16). Catalysed by acetyl-CoA acyltransferase: Hsw_0378.
(S)-3-Hydroxydodecanoyl-CoA <=> 3-Oxododecanoyl-CoA. (S)-3-Hydroxydodecanoyl-CoA + NAD+ <=> 3-Oxododecanoyl-CoA + NADH + H+ (R04741, EC 1.1.1.35). Catalysed by 3-hydroxyacyl-CoA dehydrogenase: Hsw_0376.
3-Oxododecanoyl-CoA <=> Decanoyl-CoA + Acetyl-CoA. Decanoyl-CoA + Acetyl-CoA <=> CoA + 3-Oxododecanoyl-CoA (R04742, EC 2.3.1.16). Catalysed by acetyl-CoA acyltransferase: Hsw_0378.
(S)-Hydroxydecanoyl-CoA <=> 3-Oxodecanoyl-CoA. (S)-Hydroxydecanoyl-CoA + NAD+ <=> 3-Oxodecanoyl-CoA + NADH + H+ (R04743, EC 1.1.1.35). Catalysed by 3-hydroxyacyl-CoA dehydrogenase: Hsw_0376.
3-Oxodecanoyl-CoA <=> Octanoyl-CoA + Acetyl-CoA. Octanoyl-CoA + Acetyl-CoA <=> CoA + 3-Oxodecanoyl-CoA (R03778, EC 2.3.1.16). Catalysed by acetyl-CoA acyltransferase: Hsw_0378.
(S)-3-Hydroxyoctanoyl-CoA <=> 3-Oxooctanoyl-CoA. (S)-3-Hydroxyoctanoyl-CoA + NAD+ <=> 3-Oxooctanoyl-CoA + NADH + H+ (R04745, EC 1.1.1.35). Catalysed by 3-hydroxyacyl-CoA dehydrogenase: Hsw_0376.
3-Oxooctanoyl-CoA <=> Hexanoyl-CoA + Acetyl-CoA. Hexanoyl-CoA + Acetyl-CoA <=> CoA + 3-Oxooctanoyl-CoA (R04747, EC 2.3.1.16). Catalysed by acetyl-CoA acyltransferase: Hsw_0378.
(S)-Hydroxyhexanoyl-CoA <=> 3-Oxohexanoyl-CoA. (S)-Hydroxyhexanoyl-CoA + NAD+ <=> 3-Oxohexanoyl-CoA + NADH + H+ (R04748, EC 1.1.1.35). Catalysed by 3-hydroxyacyl-CoA dehydrogenase: Hsw_0376.
3-Oxohexanoyl-CoA <=> Butanoyl-CoA + Acetyl-CoA. Acetyl-CoA + Butanoyl-CoA <=> CoA + 3-Oxohexanoyl-CoA (R01177, EC 2.3.1.16, 2.3.1.9). Catalysed by acetyl-CoA C-acetyltransferase: Hsw_2635; acetyl-CoA acyltransferase: Hsw_0378.
(S)-3-Hydroxybutanoyl-CoA <=> Acetoacetyl-CoA. (S)-3-Hydroxybutanoyl-CoA + NAD+ <=> Acetoacetyl-CoA + NADH + H+ (R01975, EC 1.1.1.35). Catalysed by 3-hydroxyacyl-CoA dehydrogenase: Hsw_0376.
Acetoacetyl-CoA <=> Acetyl-CoA. 2 Acetyl-CoA <=> CoA + Acetoacetyl-CoA (R00238, EC 2.3.1.16, 2.3.1.9). Catalysed by acetyl-CoA C-acetyltransferase: Hsw_2635; acetyl-CoA acyltransferase: Hsw_0378.
Hexadecanoic acid => Palmitoyl-CoA. ATP + Hexadecanoic acid + CoA <=> AMP + Palmitoyl-CoA + Diphosphate (R01280, EC 6.2.1.3). Catalysed by long-chain-fatty-acid---CoA ligase: Hsw_0373, Hsw_2359.
Hexadecanoyl-[acp] => 3-Oxostearoyl-[acp]. Hexadecanoyl-[acp] + Malonyl-[acyl-carrier protein] <=> 3-Oxostearoyl-[acp] + Acyl-carrier protein + CO2 (R07762, EC 2.3.1.179). Catalysed by 3-oxoacyl-[acyl-carrier-protein] synthase II: Hsw_0745, Hsw_1570.
3-Oxostearoyl-[acp] => (3R)-3-Hydroxyoctadecanoyl-[acyl-carrier protein]. 3-Oxostearoyl-[acp] + NADPH + H+ <=> (3R)-3-Hydroxyoctadecanoyl-[acyl-carrier protein] + NADP+ (R07763, EC 1.1.1.100). Catalysed by 3-oxoacyl-[acyl-carrier protein] reductase: Hsw_0108, Hsw_1081, Hsw_1523.
(2E)-Octadecenoyl-[acp] => Octadecanoyl-[acyl-carrier protein]. (2E)-Octadecenoyl-[acp] + NADH + H+ <=> Octadecanoyl-[acyl-carrier protein] + NAD+ (R07765, EC 1.3.1.9). Catalysed by enoyl-[acyl-carrier protein] reductase I: Hsw_0866.
Links Octadecanoyl-[acyl-carrier protein] and Oleoyl-[acyl-carrier protein]. Octadecanoyl-[acyl-carrier protein] + 2 Reduced ferredoxin + Oxygen + 2 H+ <=> Oleoyl-[acyl-carrier protein] + 2 Oxidized ferredoxin + 2 H2O (R03370, EC 1.14.19.2). Catalysed by acyl-[acyl-carrier protein] desaturase: Hsw_2548.
Links Stearoyl-CoA and Oleoyl-CoA. Stearoyl-CoA + 2 Ferrocytochrome b5 + Oxygen + 2 H+ <=> Oleoyl-CoA + 2 Ferricytochrome b5 + 2 H2O (R02222, EC 1.14.19.1). Catalysed by stearoyl-CoA desaturase (Delta-9 desaturase): Hsw_3233.

Modules complete in this genome:
beta-Oxidation, acyl-CoA synthesis (M00086)
Fatty acid biosynthesis, initiation (M00082)
Fatty acid biosynthesis, elongation (M00083)
